One subsystem of m9-EX_glc_e7.44-osmotic_stress_60minContext_Model (extrevaro/e-merlin), a genome-scale metabolic model of Pseudomonas putida KT2440: 4 reactions and 7 genes.
The model file names no subsystems; reactions are grouped by the subsystem or pathway that their identifiers have in BiGG, VMH, KEGG or MetaCyc, so a group may be only a fragment of its pathway.

1. D Amino acid dehydrogenase
   Flavin adenine dinucleotide oxidized + H2O + D-Lysine => 6-Amino-2-oxohexanoate + Flavin adenine dinucleotide reduced + Ammonium  (cytosol)
   Genes: PP_2246 or PP_3596 or PP_4434 or PP_5270

2. Glutaryl CoAdihydrolipoamide S succinyltransferase, EC 2.3.1.61
   S-Glutaryldihydrolipoamide + Coenzyme A => Dihydrolipoamide C8H17NOS2 + Glutaryl-CoA mitochondria  (cytosol)
   Genes: PP_4189

3. Glutaryl-CoA dehydrogenase (citosol), EC 1.3.8.6, 1.3.99.7
   Flavin adenine dinucleotide oxidized + Glutaryl-CoA mitochondria + H+ => Crotonoyl-CoA + CO2 + Flavin adenine dinucleotide reduced  (cytosol)
   Genes: PP_0158

4. Glutarate hydroxylase
   2-Oxoglutarate + Glutarate + O2 => CO2 + Succinate + (S)-2-Hydroxyglutarate  (cytosol)
   Genes: PP_2909

Subsystem: Lysine metabolism